One subsystem of 1055527.3 (emmamglass/PATHGENN), a genome-scale metabolic model of Helicobacter pylori ELS37: 17 reactions and 13 genes.
The model file names no subsystems; reactions are grouped by the subsystem or pathway that their identifiers have in BiGG, VMH, KEGG or MetaCyc, so a group may be only a fragment of its pathway.
Gene identifiers with a prefix, such as clr:UPTC16701_1295, appear to be sequence matches in KEGG and can belong to other species.

1. acetyl-CoA:UDP-4-amino-4,6-dideoxy-N-acetyl-beta-L-altrosamine 4-N-acetyltransferase, EC 2.3.1.-, 2.3.1.202
   UDP-2-acetamido-4-amino-2,4,6-trideoxy-beta-L-altrose + Acetyl-CoA → UDP-2,4-bis(acetamido)-2,4,6-trideoxy-beta-L-altropyranose + CoA + H+  (cytosol)
   Genes: clr:UPTC16701_1295

2. UDP-2,4-bis(acetamido)-2,4,6-trideoxy-beta-L-altropyranose hydrolase, EC 3.6.1.57
   UDP-2,4-bis(acetamido)-2,4,6-trideoxy-beta-L-altropyranose + H2O ⇌ 2,4-Bis(acetamido)-2,4,6-trideoxy-beta-L-altropyranose + UDP  (cytosol)
   Genes: hpe:HPELS_05115

3. phosphoenolpyruvate:2,4-bis(acetylamino)-2,4,6-trideoxy-beta-L-altropyranose transferase (phosphate-hydrolysing, 2,7-acetylamino-transfering, 2-carboxy-2-oxoethyl-forming), EC 2.5.1.97
   2,4-Bis(acetamido)-2,4,6-trideoxy-beta-L-altropyranose + H2O + Phosphoenolpyruvate → 5,7-Bis(acetylamino)-3,5,7,9-tetradeoxy-L-glycero-alpha-L-manno-2-nonulopyranosonic acid + Phosphate  (cytosol)
   Genes: hpe:HPELS_05885

4. CTP:pseudaminate cytidylyltransferase, EC 2.7.7.81
   5,7-Bis(acetylamino)-3,5,7,9-tetradeoxy-L-glycero-alpha-L-manno-2-nonulopyranosonic acid + CTP → CMP-5,7-diacetamido-3,5,7,9-tetradeoxy-L-glycero-alpha-L-manno-non-2-ulopyranosonate + PPi + H+  (cytosol)
   Genes: hpe:HPELS_05120

5. UDP-N-acetylmuramate:NADP+ oxidoreductase, EC 1.1.1.158, 1.3.1.98
   UDP-MurNAc + NADP ⇌ UDP-N-acetylglucosamine enolpyruvate + NADPH + H+  (cytosol)
   Genes: hpe:HPELS_07285

6. UDP-N-acetylmuramate:NADP+ oxidoreductase, EC 1.1.1.158, 1.3.1.98
   UDP-MurNAc + NAD ⇌ NADH + H+ + UDP-N-acetylglucosamine enolpyruvate  (cytosol)
   Genes: hpe:HPELS_07285

7. Phosphoglucosamine Mutase, EC 5.4.2.10
   D-Glucosamine phosphate ⇌ D-Glucosamine1-phosphate  (cytosol)
   Genes: hpe:HPELS_00385

8. Glucosamine-1-Phosphate N-Acetyltransferase, EC 2.3.1.157
   Acetyl-CoA + D-Glucosamine1-phosphate → CoA + H+ + N-Acetyl-D-glucosamine1-phosphate  (cytosol)
   Genes: hpe:HPELS_03115

9. Udp-N-Acetylglucosamine Diphosphorylase, EC 2.7.7.23
   N-Acetyl-D-glucosamine1-phosphate + UTP ⇌ PPi + UDP-N-acetylglucosamine  (cytosol)
   Genes: hpe:HPELS_03115

10. Udp-N-Acetylglucosamine Hydro-Lyase (Inverting; Udp-2-Acetamido-2,6-Dideoxy-Beta-L-Arabino-Hexos-4-Ulose-Forming), EC 4.2.1.115
   UDP-N-acetylglucosamine → UDP-2-acetamido-2,6-dideoxy-beta-L-arabino-4-hexulose + H2O  (cytosol)
   Genes: hpe:HPELS_02315

11. Udp-4-Amino-4,6-Dideoxy-N-Acetyl-Beta-L-Altrosamine:2-Oxoglutarate Aminotransferase, EC 2.6.1.92
   UDP-2-acetamido-4-amino-2,4,6-trideoxy-beta-L-altrose + 2-Oxoglutarate ⇌ L-Glutamate + UDP-2-acetamido-2,6-dideoxy-beta-L-arabino-4-hexulose  (cytosol)
   Genes: hpe:HPELS_01240

12. Phosphoenolpyruvate:Udp-N-Acetyl-D-Glucosamine 1-Carboxyvinyl-Transferase, EC 2.5.1.7
   UDP-N-acetylglucosamine + Phosphoenolpyruvate → UDP-N-acetylglucosamine enolpyruvate + Phosphate  (cytosol)
   Genes: hpe:HPELS_03295

13. chitobiose N-acetylglucosaminohydrolase, EC 3.2.1.52
   Chitobiose + H2O ⇌ 2 N-Acetyl-beta-D-glucosamine  (cytosol)
   Genes: gdj:Gdia_1396

14. CTP:N-acetylneuraminate cytidylyltransferase, EC 2.7.7.43
   5-acetamido-3,5-dideoxy-D-glycero-beta-D-galacto-non-2-ulopyranosonate + CTP → CMP-N-acetylneuraminate + PPi + H+  (cytosol)
   Genes: cje:Cj1143

15. Ctp:N-Glycoloylneuraminate Cytidylyltransferase, EC 2.7.7.43
   NeuNGc + CTP → CMP-NeuNGc + PPi + H+  (cytosol)
   Genes: cje:Cj1143

16. CDP-4-dehydro-3,6-dideoxy-D-glucose:NAD+ 3-oxydoreductase, EC 1.17.1.1
   CDP-4-dehydro-3,6-dideoxy-D-glucose + H2O + NAD ⇌ CDP-4-dehydro-6-deoxy-D-glucose + NADH + H+  (cytosol)
   Genes: app:CAP2UW1_1324

17. CDP-4-dehydro-3,6-dideoxy-D-glucose:NADP+ 3-oxydoreductase, EC 1.17.1.1
   H2O + NADP + CDP-4-dehydro-3,6-dideoxy-D-glucose ⇌ NADPH + H+ + CDP-4-dehydro-6-deoxy-D-glucose  (cytosol)
   Genes: app:CAP2UW1_1324

Subsystem: Amino sugar and nucleotide sugar metabolism